A KEGG organism pathway
Organism: Providencia zhejiangensis (Prokaryotes > Bacteria > Enterobacteria > Providencia)
The steps and any description are KEGG's general ones. This genome's genes are matched to them by orthology.
Only part of this genome's gene assignments is listed here. (part 1 of 2)

## Reaction sequence 1
Step 1: beta-D-Glucose 6-phosphate <=> D-Glucono-1,5-lactone 6-phosphate. beta-D-Glucose 6-phosphate + NADP+ <=> D-Glucono-1,5-lactone 6-phosphate + NADPH + H+ (R02736, EC 1.1.1.363, 1.1.1.49). Catalysed by glucose-6-phosphate 1-dehydrogenase: zwf (ACE2AM_00875), zwf (ACE2AM_10795). Alternatively: beta-D-Glucose 6-phosphate + NAD+ <=> D-Glucono-1,5-lactone 6-phosphate + NADH + H+ (R10907, EC 1.1.1.363). Catalysed by glucose-6-phosphate 1-dehydrogenase: zwf.
Step 2: D-Glucono-1,5-lactone 6-phosphate <=> 6-Phospho-D-gluconate. D-Glucono-1,5-lactone 6-phosphate + H2O <=> 6-Phospho-D-gluconate (R02035, EC 3.1.1.31). Catalysed by 6-phosphogluconolactonase: ACE2AM_05185.
Step 3: 6-Phospho-D-gluconate <=> D-Ribulose 5-phosphate. 6-Phospho-D-gluconate + NADP+ <=> D-Ribulose 5-phosphate + CO2 + NADPH + H+ (R01528, EC 1.1.1.44). Catalysed by 6-phosphogluconate dehydrogenase: gnd (ACE2AM_00880), gndA (ACE2AM_13895). Alternatively: 6-Phospho-D-gluconate + NAD+ <=> D-Ribulose 5-phosphate + CO2 + NADH + H+ (R10221, EC 1.1.1.343). Catalysed by 6-phosphogluconate dehydrogenase: gnd, gndA.
Step 4: D-Ribulose 5-phosphate <=> D-Xylulose 5-phosphate (R01529, EC 5.1.3.1). Catalysed by ribulose-phosphate 3-epimerase: rpe (ACE2AM_00370).
Step 5: From the product of step 3: D-Ribulose 5-phosphate <=> D-Ribose 5-phosphate. D-Ribose 5-phosphate <=> D-Ribulose 5-phosphate (R01056, EC 5.3.1.6). Catalysed by ribose 5-phosphate isomerase A: rpiA (ACE2AM_06620).
Step 6: D-Ribose 5-phosphate + D-Xylulose 5-phosphate <=> Sedoheptulose 7-phosphate + D-Glyceraldehyde 3-phosphate. Sedoheptulose 7-phosphate + D-Glyceraldehyde 3-phosphate <=> D-Ribose 5-phosphate + D-Xylulose 5-phosphate (R01641, EC 2.2.1.1). Catalysed by transketolase: tkt (ACE2AM_03855).
Step 7: Sedoheptulose 7-phosphate + D-Glyceraldehyde 3-phosphate <=> D-Erythrose 4-phosphate + D-Fructose 6-phosphate (R08575, EC 2.2.1.2). Catalysed by transaldolase: tal (ACE2AM_03250).
Step 8: D-Erythrose 4-phosphate + D-Xylulose 5-phosphate <=> D-Fructose 6-phosphate + D-Glyceraldehyde 3-phosphate. D-Fructose 6-phosphate + D-Glyceraldehyde 3-phosphate <=> D-Erythrose 4-phosphate + D-Xylulose 5-phosphate (R01067, EC 2.2.1.1). Catalysed by transketolase: tkt.
Step 9: D-Fructose 6-phosphate <=> alpha-D-Glucose 6-phosphate. alpha-D-Glucose 6-phosphate <=> D-Fructose 6-phosphate (R13199, EC 5.3.1.9). Catalysed by glucose-6-phosphate isomerase: pgi (ACE2AM_01980).
Step 10: alpha-D-Glucose 6-phosphate <=> beta-D-Glucose 6-phosphate (R02739, EC 5.1.3.15, 5.3.1.9). Catalysed by glucose-6-phosphate 1-epimerase: ACE2AM_09485; glucose-6-phosphate isomerase: pgi.

## Reaction sequence 2 (genes listed for only part of it)
Step 1: Oxaloacetate + Propanoyl-CoA <=> 2-Methylcitrate. 2-Methylcitrate + CoA <=> Propanoyl-CoA + Oxaloacetate + H2O (R00931, EC 2.3.3.5). Catalysed by 2-methylcitrate synthase: prpC (ACE2AM_06805).
Step 2: 2-Methylcitrate <=> 2-Methyl-trans-aconitate. Reaction R11263.
Step 3: 2-Methyl-trans-aconitate <=> (Z)-But-2-ene-1,2,3-tricarboxylate. Reaction R11264.
Step 4: (Z)-But-2-ene-1,2,3-tricarboxylate <=> (2S,3R)-3-Hydroxybutane-1,2,3-tricarboxylate. (2S,3R)-3-Hydroxybutane-1,2,3-tricarboxylate <=> (Z)-But-2-ene-1,2,3-tricarboxylate + H2O (R04425, EC 4.2.1.99). Catalysed by aconitate hydratase 2 / 2-methylisocitrate dehydratase: acnB (ACE2AM_06550); aconitate hydratase A / 2-methylisocitrate dehydratase: acnA (ACE2AM_09760).
Step 5: (2S,3R)-3-Hydroxybutane-1,2,3-tricarboxylate <=> Succinate. (2S,3R)-3-Hydroxybutane-1,2,3-tricarboxylate <=> Pyruvate + Succinate (R00409, EC 4.1.3.30). Catalysed by isocitrate/methylisocitrate lyase: aceA (ACE2AM_01920); methylisocitrate lyase: prpB (ACE2AM_06810).
Step 6: Succinate <=> Fumarate. Quinone + Succinate <=> Hydroquinone + Fumarate (R02164, EC 1.3.5.1). Catalysed by succinate dehydrogenase flavoprotein subunit: sdhA (ACE2AM_14375); succinate dehydrogenase cytochrome b subunit: sdhC (ACE2AM_14385); succinate dehydrogenase membrane anchor subunit: sdhD (ACE2AM_14380); succinate dehydrogenase flavoprotein subunit: frdA (ACE2AM_16685); succinate dehydrogenase iron-sulfur subunit: ACE2AM_16690; succinate dehydrogenase subunit C: frdC (ACE2AM_16695); succinate dehydrogenase subunit D: frdD (ACE2AM_16700).
Step 7: Fumarate <=> (S)-Malate. (S)-Malate <=> Fumarate + H2O (R01082, EC 4.2.1.2). Catalysed by fumarate hydratase, class II: fumC (ACE2AM_09880).
Step 8: (S)-Malate <=> Oxaloacetate. (S)-Malate + NAD+ <=> Oxaloacetate + NADH + H+ (R00342, EC 1.1.1.37). Catalysed by malate dehydrogenase: mdh (ACE2AM_17660). Alternatively: (S)-Malate + Quinone <=> Oxaloacetate + Hydroquinone (R00361, EC 1.1.5.4). Catalysed by malate dehydrogenase (quinone): mqo (ACE2AM_17745).

## Reaction sequence 3
Step 1: beta-D-Glucose 6-phosphate <=> D-Glucono-1,5-lactone 6-phosphate. Reaction R02736 (zwf), as in step 1 of reaction sequence 1.
Step 2: D-Glucono-1,5-lactone 6-phosphate <=> 6-Phospho-D-gluconate. Reaction R02035 (ACE2AM_05185), as in step 2 of reaction sequence 1.
Step 3: 6-Phospho-D-gluconate <=> 2-Dehydro-3-deoxy-6-phospho-D-gluconate. 6-Phospho-D-gluconate <=> 2-Dehydro-3-deoxy-6-phospho-D-gluconate + H2O (R02036, EC 4.2.1.12). Catalysed by phosphogluconate dehydratase: edd (ACE2AM_01935).
Step 4: 2-Dehydro-3-deoxy-6-phospho-D-gluconate <=> D-Glyceraldehyde 3-phosphate + Pyruvate (R05605, EC 4.1.2.14). Catalysed by 2-dehydro-3-deoxyphosphogluconate aldolase / (4S)-4-hydroxy-2-oxoglutarate aldolase: ACE2AM_01930.

## Reaction sequence 4 (genes listed for only part of it)
Step 1: Sulfate <=> Adenylyl sulfate. ATP + Sulfate <=> Diphosphate + Adenylyl sulfate (R00529, EC 2.7.7.4). Catalysed by sulfate adenylyltransferase subunit 1: cysN (ACE2AM_05040); sulfate adenylyltransferase subunit 2: cysD (ACE2AM_05035).
Step 2: Adenylyl sulfate <=> 3'-Phosphoadenylyl sulfate. ATP + Adenylyl sulfate <=> ADP + 3'-Phosphoadenylyl sulfate (R00509, EC 2.7.1.25). Catalysed by adenylylsulfate kinase: cysC (ACE2AM_05045).
Step 3: 3'-Phosphoadenylyl sulfate <=> Sulfite. Reaction R02021.
Step 4: Sulfite <=> Hydrogen sulfide. Hydrogen sulfide + 3 NADP+ + 3 H2O <=> Sulfite + 3 NADPH + 3 H+ (R00858, EC 1.8.1.2). Catalysed by sulfite reductase (NADPH) flavoprotein alpha-component: cysJ (ACE2AM_04990); sulfite reductase (NADPH) hemoprotein beta-component: cysI (ACE2AM_04995).

## Reaction sequence 5
Step 1: Acetyl-CoA <=> Acetyl phosphate. Acetyl-CoA + Orthophosphate <=> CoA + Acetyl phosphate (R00230, EC 2.3.1.8). Catalysed by phosphate acetyltransferase: pta (ACE2AM_08045).
Step 2: Acetyl phosphate <=> Acetate. ATP + Acetate <=> ADP + Acetyl phosphate (R00315, EC 2.7.2.1). Catalysed by acetate kinase: ackA (ACE2AM_08050).

## Reaction sequence 6 (genes listed for only part of it)
Step 1: CO2 + D-Ribulose 1,5-bisphosphate <=> 3-Phospho-D-glycerate. Reaction R00024.
Step 2: 3-Phospho-D-glycerate <=> 3-Phospho-D-glyceroyl phosphate. ATP + 3-Phospho-D-glycerate <=> ADP + 3-Phospho-D-glyceroyl phosphate (R01512, EC 2.7.2.3). Catalysed by phosphoglycerate kinase: pgk (ACE2AM_03865).
Step 3: 3-Phospho-D-glyceroyl phosphate <=> D-Glyceraldehyde 3-phosphate. D-Glyceraldehyde 3-phosphate + Orthophosphate + NAD+ <=> 3-Phospho-D-glyceroyl phosphate + NADH + H+ (R01061, EC 1.2.1.12). Catalysed by glyceraldehyde 3-phosphate dehydrogenase (phosphorylating): gapA (ACE2AM_09490).
Step 4: D-Glyceraldehyde 3-phosphate <=> Glycerone phosphate (R01015, EC 5.3.1.1). Catalysed by triosephosphate isomerase (TIM): tpiA (ACE2AM_18770).
Step 5: D-Glyceraldehyde 3-phosphate + Glycerone phosphate <=> D-Fructose 1,6-bisphosphate. D-Fructose 1,6-bisphosphate <=> Glycerone phosphate + D-Glyceraldehyde 3-phosphate (R01068, EC 4.1.2.13). Catalysed by fructose-bisphosphate aldolase, class II: fbaA (ACE2AM_03870); fructose-bisphosphate aldolase, class I: fbaB (ACE2AM_08995).
Step 6: D-Fructose 1,6-bisphosphate <=> D-Fructose 6-phosphate. D-Fructose 1,6-bisphosphate + H2O <=> D-Fructose 6-phosphate + Orthophosphate (R00762, EC 3.1.3.11). Catalysed by fructose-1,6-bisphosphatase II: glpX (ACE2AM_12330); fructose-1,6-bisphosphatase I: fbp (ACE2AM_17675).
Step 7: D-Fructose 6-phosphate + D-Glyceraldehyde 3-phosphate <=> D-Erythrose 4-phosphate + D-Xylulose 5-phosphate. Reaction R01067 (tkt), as in step 8 of reaction sequence 1.
Step 8: D-Erythrose 4-phosphate + Glycerone phosphate <=> Sedoheptulose 1,7-bisphosphate. Sedoheptulose 1,7-bisphosphate <=> Glycerone phosphate + D-Erythrose 4-phosphate (R01829, EC 4.1.2.13). Catalysed by fructose-bisphosphate aldolase, class II: fbaA; fructose-bisphosphate aldolase, class I: fbaB.
Step 9: From the product of step 7: D-Erythrose 4-phosphate + D-Fructose 6-phosphate <=> Sedoheptulose 7-phosphate + D-Glyceraldehyde 3-phosphate. Reaction R08575 (tal), as in step 7 of reaction sequence 1.
Step 10: From the product of step 8: Sedoheptulose 1,7-bisphosphate <=> Sedoheptulose 7-phosphate. Reaction R01845.
Step 11: Sedoheptulose 7-phosphate + D-Glyceraldehyde 3-phosphate <=> D-Ribose 5-phosphate + D-Xylulose 5-phosphate. Reaction R01641 (tkt), as in step 6 of reaction sequence 1.
Step 12: D-Ribose 5-phosphate <=> D-Ribulose 5-phosphate. Reaction R01056 (rpiA), as in step 5 of reaction sequence 1.
Step 13: From the product of step 11: D-Xylulose 5-phosphate <=> D-Ribulose 5-phosphate. Reaction R01529 (rpe), as in step 4 of reaction sequence 1.
Step 14: D-Ribulose 5-phosphate <=> D-Ribulose 1,5-bisphosphate. Reaction R01523.

## Reaction sequence 7 (genes listed for only part of it)
Step 1: Acetyl-CoA <=> Pyruvate. Reaction R01196 or R10866.
Step 2: Pyruvate <=> Phosphoenolpyruvate. ATP + Pyruvate + H2O <=> AMP + Phosphoenolpyruvate + Orthophosphate (R00199, EC 2.7.9.2). Catalysed by pyruvate, water dikinase: ppsA (ACE2AM_11655).
Step 3: Phosphoenolpyruvate <=> Oxaloacetate. Orthophosphate + Oxaloacetate <=> H2O + Phosphoenolpyruvate + CO2 (R00345, EC 4.1.1.31). Catalysed by phosphoenolpyruvate carboxylase: ppc (ACE2AM_18650).
Step 4: Oxaloacetate <=> (S)-Malate. Reaction R00342 (mdh), as in step 8 of reaction sequence 2.
Step 5: (S)-Malate <=> Fumarate. Reaction R01082 (fumC), as in step 7 of reaction sequence 2.
Step 6: Fumarate <=> Succinate. Reaction R02164 (sdhA, sdhC, sdhD, frdA, ACE2AM_16690, frdC, frdD), as in step 6 of reaction sequence 2.
Step 7: Succinate <=> Succinyl-CoA. ATP + Succinate + CoA <=> ADP + Orthophosphate + Succinyl-CoA (R00405, EC 6.2.1.5). Catalysed by succinyl-CoA synthetase alpha subunit: sucD (ACE2AM_14350); succinyl-CoA synthetase beta subunit: sucC (ACE2AM_14355).
Step 8: Succinyl-CoA <=> 2-Oxoglutarate. Reaction R01197.
Step 9: 2-Oxoglutarate <=> Isocitrate. Isocitrate + NADP+ <=> 2-Oxoglutarate + CO2 + NADPH + H+ (R00267, EC 1.1.1.42). Catalysed by isocitrate dehydrogenase: icd (ACE2AM_08835).
Step 10: Isocitrate <=> cis-Aconitate. Isocitrate <=> cis-Aconitate + H2O (R01900, EC 4.2.1.3). Catalysed by aconitate hydratase 2 / 2-methylisocitrate dehydratase: acnB; aconitate hydratase A / 2-methylisocitrate dehydratase: acnA.
Step 11: cis-Aconitate <=> Citrate. Citrate <=> cis-Aconitate + H2O (R01325, EC 4.2.1.3). Catalysed by aconitate hydratase 2 / 2-methylisocitrate dehydratase: acnB; aconitate hydratase A / 2-methylisocitrate dehydratase: acnA.
Step 12: Citrate <=> (3S)-Citryl-CoA. Reaction R01322.
Step 13: (3S)-Citryl-CoA <=> Oxaloacetate + Acetyl-CoA. Reaction R00354.

## Reaction sequence 8
Step 1: Phenylacetic acid <=> Phenylacetyl-CoA. ATP + Phenylacetic acid + CoA <=> AMP + Diphosphate + Phenylacetyl-CoA (R02539, EC 6.2.1.30). Catalysed by phenylacetate-CoA ligase: paaK (ACE2AM_00815).
Step 2: Phenylacetyl-CoA <=> 2-(1,2-Epoxy-1,2-dihydrophenyl)acetyl-CoA. Phenylacetyl-CoA + Oxygen + NADPH + H+ <=> 2-(1,2-Epoxy-1,2-dihydrophenyl)acetyl-CoA + H2O + NADP+ (R09838, EC 1.14.13.149). Catalysed by ring-1,2-phenylacetyl-CoA epoxidase subunit PaaA: paaA (ACE2AM_00765); ring-1,2-phenylacetyl-CoA epoxidase subunit PaaB: paaB (ACE2AM_00770); ring-1,2-phenylacetyl-CoA epoxidase subunit PaaC: paaC (ACE2AM_00775); ring-1,2-phenylacetyl-CoA epoxidase subunit PaaD: paaD (ACE2AM_00780); ring-1,2-phenylacetyl-CoA epoxidase subunit PaaE: paaE (ACE2AM_00785).
Step 3: 2-(1,2-Epoxy-1,2-dihydrophenyl)acetyl-CoA <=> 2-Oxepin-2(3H)-ylideneacetyl-CoA (R09837, EC 5.3.3.18). Catalysed by 2-(1,2-epoxy-1,2-dihydrophenyl)acetyl-CoA isomerase: paaG (ACE2AM_00795).
Step 4: 2-Oxepin-2(3H)-ylideneacetyl-CoA <=> 3-Oxo-5,6-dehydrosuberyl-CoA semialdehyde. 2-Oxepin-2(3H)-ylideneacetyl-CoA + H2O <=> 3-Oxo-5,6-dehydrosuberyl-CoA semialdehyde (R09836, EC 3.3.2.12). Catalysed by oxepin-CoA hydrolase / 3-oxo-5,6-dehydrosuberyl-CoA semialdehyde dehydrogenase: paaZ (ACE2AM_00760).
Step 5: 3-Oxo-5,6-dehydrosuberyl-CoA semialdehyde <=> 3-Oxo-5,6-dehydrosuberyl-CoA. 3-Oxo-5,6-dehydrosuberyl-CoA semialdehyde + NADP+ + H2O <=> 3-Oxo-5,6-dehydrosuberyl-CoA + NADPH + H+ (R09820, EC 1.2.1.91). Catalysed by oxepin-CoA hydrolase / 3-oxo-5,6-dehydrosuberyl-CoA semialdehyde dehydrogenase: paaZ.
Step 6: 3-Oxo-5,6-dehydrosuberyl-CoA <=> 5-Carboxy-2-pentenoyl-CoA. 3-Oxo-5,6-dehydrosuberyl-CoA + CoA <=> 5-Carboxy-2-pentenoyl-CoA + Acetyl-CoA (R09839, EC 2.3.1.223). Catalysed by 3-oxo-5,6-didehydrosuberyl-CoA/3-oxoadipyl-CoA thiolase: pcaF (ACE2AM_00810); 2-(1,2-epoxy-1,2-dihydrophenyl)acetyl-CoA isomerase: paaG.
Step 7: 5-Carboxy-2-pentenoyl-CoA <=> (3S)-3-Hydroxyadipyl-CoA. 5-Carboxy-2-pentenoyl-CoA + H2O <=> (3S)-3-Hydroxyadipyl-CoA (R06942, EC 4.2.1.17). Catalysed by enoyl-CoA hydratase: paaF (ACE2AM_00790); 3-hydroxyacyl-CoA dehydrogenase / enoyl-CoA hydratase / 3-hydroxybutyryl-CoA epimerase: fadJ (ACE2AM_07825); 3-hydroxyacyl-CoA dehydrogenase / enoyl-CoA hydratase / 3-hydroxybutyryl-CoA epimerase / enoyl-CoA isomerase: fadB (ACE2AM_02775).
Step 8: (3S)-3-Hydroxyadipyl-CoA <=> 3-Oxoadipyl-CoA. (3S)-3-Hydroxyadipyl-CoA + NAD+ <=> 3-Oxoadipyl-CoA + NADH + H+ (R06941, EC 1.1.1.35). Catalysed by 3-hydroxyacyl-CoA dehydrogenase / enoyl-CoA hydratase / 3-hydroxybutyryl-CoA epimerase: fadJ; 3-hydroxyacyl-CoA dehydrogenase / enoyl-CoA hydratase / 3-hydroxybutyryl-CoA epimerase / enoyl-CoA isomerase: fadB.
Step 9: 3-Oxoadipyl-CoA <=> Succinyl-CoA. Succinyl-CoA + Acetyl-CoA <=> CoA + 3-Oxoadipyl-CoA (R00829, EC 2.3.1.16, 2.3.1.174). Catalysed by acetyl-CoA acyltransferase: fadA (ACE2AM_02770), fadI (ACE2AM_07820); 3-oxo-5,6-didehydrosuberyl-CoA/3-oxoadipyl-CoA thiolase: pcaF.

## Reaction sequence 9
Step 1: Nitrate => Nitrite. Nitrite + Acceptor + H2O <=> Nitrate + Reduced acceptor (R00798, EC 1.7.99.-). Catalysed by nitrate reductase / nitrite oxidoreductase, beta subunit: narH (ACE2AM_02855); nitrate reductase gamma subunit: narI (ACE2AM_02865); nitrate reductase (cytochrome): napA (ACE2AM_05970); nitrate reductase (cytochrome), electron transfer subunit: napB (ACE2AM_05985). Alternatively: Nitrate + Hydroquinone <=> Nitrite + Quinone + H2O (R09497, EC 1.7.5.1). Catalysed by nitrate reductase / nitrite oxidoreductase, beta subunit: narH; nitrate reductase gamma subunit: narI. Alternatively: 2 Ferrocytochrome + Nitrate <=> 2 Ferricytochrome + Nitrite + H2O (R03071, EC 1.9.6.1). Catalysed by nitrate reductase (cytochrome): napA.
Step 2: Nitrite <=> Ammonia. Ammonia + 2 H2O + 6 Ferricytochrome c <=> Nitrite + 6 Ferrocytochrome c + 6 H+ (R05712, EC 1.7.2.2). Catalysed by nitrite reductase (cytochrome c-552): nrfA (ACE2AM_05955).

## Reaction sequence 10 (genes listed for only part of it)
Step 1: D-Galacturonate <=> D-Tagaturonate (R01983, EC 5.3.1.12). Catalysed by glucuronate isomerase: uxaC (ACE2AM_10115).
Step 2: D-Tagaturonate <=> D-Altronate. Reaction R02555.
Step 3: D-Altronate <=> 2-Dehydro-3-deoxy-D-gluconate. Reaction R01540.
Step 4: 2-Dehydro-3-deoxy-D-gluconate <=> 2-Dehydro-3-deoxy-6-phospho-D-gluconate. ATP + 2-Dehydro-3-deoxy-D-gluconate <=> ADP + 2-Dehydro-3-deoxy-6-phospho-D-gluconate (R01541, EC 2.7.1.45). Catalysed by 2-dehydro-3-deoxygluconokinase: ACE2AM_12480.
Step 5: 2-Dehydro-3-deoxy-6-phospho-D-gluconate <=> Pyruvate + D-Glyceraldehyde 3-phosphate. Reaction R05605 (ACE2AM_01930), as in step 4 of reaction sequence 3.

## Further reactions
- Acetyl-CoA <=> Malonyl-CoA. ATP + Acetyl-CoA + HCO3- <=> ADP + Orthophosphate + Malonyl-CoA (R00742, EC 6.4.1.2). Catalysed by acetyl-CoA carboxylase, biotin carboxylase subunit: accC (ACE2AM_16420); acetyl-CoA carboxylase carboxyl transferase subunit beta: accD (ACE2AM_07975); acetyl-CoA carboxylase biotin carboxyl carrier protein: accB (ACE2AM_16415).
- 3-Hydroxypropionyl-CoA <=> Propenoyl-CoA. 3-Hydroxypropionyl-CoA <=> Propenoyl-CoA + H2O (R03045, EC 4.2.1.17). Catalysed by enoyl-CoA hydratase: paaF; 3-hydroxyacyl-CoA dehydrogenase / enoyl-CoA hydratase / 3-hydroxybutyryl-CoA epimerase: fadJ; 3-hydroxyacyl-CoA dehydrogenase / enoyl-CoA hydratase / 3-hydroxybutyryl-CoA epimerase / enoyl-CoA isomerase: fadB.
- Crotonoyl-CoA <=> (S)-3-Hydroxybutanoyl-CoA. (S)-3-Hydroxybutanoyl-CoA <=> Crotonoyl-CoA + H2O (R03026, EC 4.2.1.17). Catalysed by enoyl-CoA hydratase: paaF; 3-hydroxyacyl-CoA dehydrogenase / enoyl-CoA hydratase / 3-hydroxybutyryl-CoA epimerase: fadJ; 3-hydroxyacyl-CoA dehydrogenase / enoyl-CoA hydratase / 3-hydroxybutyryl-CoA epimerase / enoyl-CoA isomerase: fadB.
- (S)-3-Hydroxybutanoyl-CoA <=> Acetoacetyl-CoA. (S)-3-Hydroxybutanoyl-CoA + NAD+ <=> Acetoacetyl-CoA + NADH + H+ (R01975, EC 1.1.1.35). Catalysed by 3-hydroxyacyl-CoA dehydrogenase / enoyl-CoA hydratase / 3-hydroxybutyryl-CoA epimerase: fadJ; 3-hydroxyacyl-CoA dehydrogenase / enoyl-CoA hydratase / 3-hydroxybutyryl-CoA epimerase / enoyl-CoA isomerase: fadB.
- Acetoacetyl-CoA <=> Acetyl-CoA. 2 Acetyl-CoA <=> CoA + Acetoacetyl-CoA (R00238, EC 2.3.1.16). Catalysed by acetyl-CoA acyltransferase: fadA, fadI.
- Acetaldehyde <=> Acetyl-CoA. Acetaldehyde + CoA + NAD+ <=> Acetyl-CoA + NADH + H+ (R00228, EC 1.2.1.10). Catalysed by acetaldehyde dehydrogenase / alcohol dehydrogenase: adhE (ACE2AM_09580).
- Oxaloacetate + Acetyl-CoA <=> Citrate. Citrate + CoA <=> Acetyl-CoA + H2O + Oxaloacetate (R00351, EC 2.3.3.5). Catalysed by 2-methylcitrate synthase: prpC.
- Isocitrate <=> Oxalosuccinate. Isocitrate + NADP+ <=> Oxalosuccinate + NADPH + H+ (R01899, EC 1.1.1.42). Catalysed by isocitrate dehydrogenase: icd.
- Oxalosuccinate <=> 2-Oxoglutarate. Oxalosuccinate <=> 2-Oxoglutarate + CO2 (R00268, EC 1.1.1.42). Catalysed by isocitrate dehydrogenase: icd.
- 2-Oxoglutarate <=> L-Glutamate. L-Glutamate + NADP+ + H2O <=> 2-Oxoglutarate + Ammonia + NADPH + H+ (R00248, EC 1.4.1.13, 1.4.1.4). Catalysed by glutamate dehydrogenase (NADP+): gdhA (ACE2AM_00470); glutamate synthase (NADPH) large chain: gltB (ACE2AM_16195).
- L-Lysine <=> D-Lysine (R00460, EC 5.1.1.10). Catalysed by amino-acid racemase: alr (ACE2AM_10495).
- Glycine <=> L-Serine. 5,10-Methylenetetrahydrofolate + Glycine + H2O <=> Tetrahydrofolate + L-Serine (R00945, EC 2.1.2.1). Catalysed by glycine hydroxymethyltransferase: glyA (ACE2AM_07265).
- Hydroxypyruvate <=> D-Glycerate. D-Glycerate + NAD+ <=> Hydroxypyruvate + NADH + H+ (R01388, EC 1.1.1.81). Catalysed by glyoxylate/hydroxypyruvate reductase: ghrA (ACE2AM_10970).
- 2-Phospho-D-glycerate <=> Phosphoenolpyruvate. 2-Phospho-D-glycerate <=> Phosphoenolpyruvate + H2O (R00658, EC 4.2.1.11). Catalysed by enolase 1/2/3: eno (ACE2AM_05620).
- trans-Cinnamate <=> cis-3-(3-Carboxyethenyl)-3,5-cyclohexadiene-1,2-diol. trans-Cinnamate + Oxygen + NADH + H+ <=> cis-3-(3-Carboxyethenyl)-3,5-cyclohexadiene-1,2-diol + NAD+ (R06783, EC 1.14.12.19). Catalysed by 3-phenylpropionate/trans-cinnamate dioxygenase ferredoxin reductase component: ACE2AM_12060.
- Acetate <=> Acetyl-CoA. ATP + Acetate + CoA <=> AMP + Diphosphate + Acetyl-CoA (R00235, EC 6.2.1.1). Catalysed by acetyl-CoA synthetase: acs (ACE2AM_00295).
- 10-Formyltetrahydrofolate <=> 5,10-Methenyltetrahydrofolate. 5,10-Methenyltetrahydrofolate + H2O <=> 10-Formyltetrahydrofolate + H+ (R01655, EC 3.5.4.9). Catalysed by methylenetetrahydrofolate dehydrogenase (NADP+) / methenyltetrahydrofolate cyclohydrolase: folD (ACE2AM_05880).
- 5,10-Methenyltetrahydrofolate <=> 5,10-Methylenetetrahydrofolate. 5,10-Methylenetetrahydrofolate + NADP+ <=> 5,10-Methenyltetrahydrofolate + NADPH (R01220, EC 1.5.1.5). Catalysed by methylenetetrahydrofolate dehydrogenase (NADP+) / methenyltetrahydrofolate cyclohydrolase: folD.
- (2R)-3-Sulfolactate <=> 3-Sulfopyruvate. (2R)-3-Sulfolactate + NAD+ <=> 3-Sulfopyruvate + NADH + H+ (R07136, EC 1.1.1.37). Catalysed by malate dehydrogenase: mdh.
- L-Aspartate <=> 4-Phospho-L-aspartate. ATP + L-Aspartate <=> ADP + 4-Phospho-L-aspartate (R00480, EC 2.7.2.4). Catalysed by aspartate kinase: lysC (ACE2AM_01975); bifunctional aspartokinase / homoserine dehydrogenase 1: thrA (ACE2AM_03215).
- 4-Phospho-L-aspartate <=> L-Aspartate 4-semialdehyde. L-Aspartate 4-semialdehyde + Orthophosphate + NADP+ <=> 4-Phospho-L-aspartate + NADPH + H+ (R02291, EC 1.2.1.11). Catalysed by aspartate-semialdehyde dehydrogenase: asd (ACE2AM_00040).
- 3,4-Dihydroxyphenylacetate <=> 2-Hydroxy-5-carboxymethylmuconate semialdehyde. 3,4-Dihydroxyphenylacetate + Oxygen <=> 2-Hydroxy-5-carboxymethylmuconate semialdehyde (R03303, EC 1.13.11.15). Catalysed by 3,4-dihydroxyphenylacetate 2,3-dioxygenase: hpaD (ACE2AM_04045).
- 2-Hydroxy-5-carboxymethylmuconate semialdehyde <=> 5-Carboxymethyl-2-hydroxymuconate. 2-Hydroxy-5-carboxymethylmuconate semialdehyde + NAD+ + H2O <=> 5-Carboxymethyl-2-hydroxymuconate + NADH + H+ (R04418, EC 1.2.1.60). Catalysed by 5-carboxymethyl-2-hydroxymuconic-semialdehyde dehydrogenase: hpaE (ACE2AM_04050).
- 3-Hydroxypropanoate <=> 3-Oxopropanoate (R13457). Catalysed by 3-hydroxypropionate dehydrogenase: ACE2AM_13985.
- D-Fructose 6-phosphate <=> D-Fructose 1,6-bisphosphate. ATP + D-Fructose 6-phosphate <=> ADP + D-Fructose 1,6-bisphosphate (R00756, EC 2.7.1.11). Catalysed by 6-phosphofructokinase 1: pfkA (ACE2AM_18795).
- Oxaloacetate <=> Phosphoenolpyruvate. ATP + Oxaloacetate <=> ADP + Phosphoenolpyruvate + CO2 (R00341, EC 4.1.1.49). Catalysed by phosphoenolpyruvate carboxykinase (ATP): pckA (ACE2AM_00440).
- (S)-Malate <=> Pyruvate + CO2. (S)-Malate + NADP+ <=> Pyruvate + CO2 + NADPH + H+ (R00216, EC 1.1.1.40). Catalysed by malate dehydrogenase (oxaloacetate-decarboxylating)(NADP+): maeB (ACE2AM_09220).
- Benzene <=> Phenol. Benzene + Oxygen + NADH + H+ <=> Phenol + NAD+ + H2O (R10042, EC 1.14.13.244). Catalysed by phenol/toluene 2-monooxygenase (NADH) P0/A0: ACE2AM_19350.

This pathway is Microbial metabolism in diverse environments - Providencia zhejiangensis.
KEGG pathway pzn01120
Class: Pathway map
